2-Oxocarboxylic acid metabolism - Lysobacter sp. CW239
KEGG pathway lyw01210
Organism: Lysobacter sp. CW239 (Prokaryotes > Bacteria > other Gammaproteobacteria > Lysobacter)
Genes are placed on KEGG's reference pathway by orthology. The organism may not use every step.
Only part of this genome's gene assignments is listed here.
Class: Pathway map

Citrate cycle, first carbon oxidation, oxaloacetate => 2-oxoglutarate (module M00010, complete in this genome):
1. Oxaloacetate + Acetyl-CoA => Citrate. Citrate + CoA <=> Acetyl-CoA + H2O + Oxaloacetate (R00351, EC 2.3.3.5). Catalysed by 2-methylcitrate synthase: prpC (H2514_02955).
2. Citrate => Isocitrate. Citrate <=> cis-Aconitate + H2O (R01325, EC 4.2.1.3). Catalysed by aconitate hydratase A / 2-methylisocitrate dehydratase: acnA (H2514_07265). Then: Isocitrate <=> cis-Aconitate + H2O (R01900, EC 4.2.1.3). Catalysed by aconitate hydratase A / 2-methylisocitrate dehydratase: acnA. Alternatively: Citrate <=> Isocitrate (R01324, EC 4.2.1.3). Catalysed by aconitate hydratase A / 2-methylisocitrate dehydratase: acnA.
3. Isocitrate => 2-Oxoglutarate. Reaction R01899 then R00268 or R00267 or R00709.

Further reactions:
N-Acetyl-L-glutamate 5-semialdehyde => N-Acetylornithine. N-Acetylornithine + 2-Oxoglutarate <=> N-Acetyl-L-glutamate 5-semialdehyde + L-Glutamate (R02283, EC 2.6.1.11). Catalysed by acetylornithine/N-succinyldiaminopimelate aminotransferase: H2514_10975.
N-Acetylornithine => L-Ornithine. N-Acetylornithine + H2O <=> Acetate + L-Ornithine (R00669, EC 3.5.1.16). Catalysed by acetylornithine deacetylase: H2514_08765.
2-Oxoglutarate <=> L-Glutamate. L-Alanine + 2-Oxoglutarate <=> Pyruvate + L-Glutamate (R00258, EC 2.6.1.2). Catalysed by alanine-synthesizing transaminase: H2514_12100.
Links 2-Oxoglutarate + L-Phenylalanine and L-Glutamate + Phenylpyruvate. L-Phenylalanine + 2-Oxoglutarate <=> Phenylpyruvate + L-Glutamate (R00694, EC 2.6.1.1). Catalysed by aspartate aminotransferase: H2514_02940.
Links 2-Oxoglutarate + L-Tyrosine and L-Glutamate + 3-(4-Hydroxyphenyl)pyruvate. L-Tyrosine + 2-Oxoglutarate <=> 3-(4-Hydroxyphenyl)pyruvate + L-Glutamate (R00734, EC 2.6.1.1). Catalysed by aspartate aminotransferase: H2514_02940.
2-Oxoglutarate => Succinyl-CoA. 2-Oxoglutarate + CoA + NAD+ <=> Succinyl-CoA + CO2 + NADH + H+ (R08549, EC 1.2.1.105). Catalysed by dihydrolipoyl dehydrogenase: lpdA (H2514_07665), lpdA (H2514_11815); 2-oxoglutarate dehydrogenase E2 component (dihydrolipoamide succinyltransferase): sucB (H2514_07660).
2-Oxoadipate => Glutaryl-CoA. 2-Oxoadipate + CoA + NAD+ <=> Glutaryl-CoA + CO2 + NADH + H+ (R01933, EC 1.2.1.-). Catalysed by dihydrolipoyl dehydrogenase: lpdA; 2-oxoglutarate dehydrogenase E2 component (dihydrolipoamide succinyltransferase): sucB.
Pyruvate => Acetyl-CoA. Pyruvate + CoA + NAD+ <=> Acetyl-CoA + CO2 + NADH + H+ (R00209, EC 1.2.1.104). Catalysed by pyruvate dehydrogenase E1 component: aceE (H2514_12080); dihydrolipoyl dehydrogenase: lpdA; pyruvate dehydrogenase E2 component (dihydrolipoyllysine-residue acetyltransferase): H2514_11825.
3-Methyl-2-oxobutanoic acid => 2-Methylpropanoyl-CoA. 3-Methyl-2-oxobutanoic acid + CoA + NAD+ <=> 2-Methylpropanoyl-CoA + CO2 + NADH + H+ (R01210, EC 1.2.1.25). Catalysed by 2-oxoisovalerate dehydrogenase E1 component subunit alpha: pdhA (H2514_01270); dihydrolipoyl dehydrogenase: lpdA.
(S)-3-Methyl-2-oxopentanoic acid => (S)-2-Methylbutanoyl-CoA. (S)-3-Methyl-2-oxopentanoic acid + CoA + NAD+ <=> (S)-2-Methylbutanoyl-CoA + CO2 + NADH + H+ (R03171, EC 1.2.1.25). Catalysed by 2-oxoisovalerate dehydrogenase E1 component subunit alpha: pdhA; dihydrolipoyl dehydrogenase: lpdA.
Oxaloacetate <=> L-Aspartate. L-Aspartate + 2-Oxoglutarate <=> Oxaloacetate + L-Glutamate (R00355, EC 2.6.1.1). Catalysed by aspartate aminotransferase: H2514_02940.
4-Methyl-2-oxopentanoate => 3-Methylbutanoyl-CoA. 4-Methyl-2-oxopentanoate + CoA + NAD+ <=> 3-Methylbutanoyl-CoA + CO2 + NADH + H+ (R01651, EC 1.2.1.25). Catalysed by 2-oxoisovalerate dehydrogenase E1 component subunit alpha: pdhA; dihydrolipoyl dehydrogenase: lpdA.

Modules complete in this genome:
Ornithine biosynthesis, glutamate => ornithine (M00028)
Citrate cycle, first carbon oxidation, oxaloacetate => 2-oxoglutarate (M00010)
Citrate cycle, second carbon oxidation, 2-oxoglutarate => oxaloacetate (M00011)
Pyruvate oxidation, pyruvate => acetyl-CoA (M00307)
